AGORA 1.03 Leuconostoc argentinum KCTC 3773: Vitamin B12 metabolism
Organism: Leuconostoc argentinum KCTC 3773
8 reactions and 3 genes.

1. Cobinamide adenyltransferase, EC 2.5.1.17
   ATP + Cobinamide + proton ⇌ Adenosyl cobinamide + triphosphate(5-)  (cytosol)
   Genes: unknown gene

2. Adenosyl cobinamide kinase, EC 2.7.1.156
   Adenosyl cobinamide + ATP → Adenosyl cobinamide phosphate + ADP + proton  (cytosol)
   Genes: g.28083.CDS.401 or g.28083.CDS.801

3. Adenosyl cobinamide phosphate guanyltransferase, EC 2.7.7.62
   Adenosyl cobinamide phosphate + GTP + proton → Adenosine-GDP-cobinamide + Diphosphate  (cytosol)
   Genes: unknown gene

4. Adenosylcobalamin 5-phosphate synthase, EC 2.7.8.26
   Adenosine-GDP-cobinamide + N1-(alpha-D-ribosyl)-5,6-dimethylbenzimidazole → Adenosylcobalamin + GMP + proton  (cytosol)
   Genes: unknown gene

5. Adenosyl cobinamide kinase (GTP)
   Adenosyl cobinamide + GTP → Adenosyl cobinamide phosphate + GDP + proton  (cytosol)
   Genes: g.28083.CDS.401 or g.28083.CDS.801

6. precorrin-8X methylmutase, EC 5.4.99.60
   cobalt-precorrin 8 ⇌ Cobyrinate  (cytosol)
   Genes: g.28083.CDS.1166

7. precorrin-8X methylmutase, EC 5.4.99.61
   proton + Precorrin 8 → Hydrogenobyrinate  (cytosol)
   Genes: g.28083.CDS.1166

8. alpha-ribazole 5-phosphate phosphatase, EC 3.1.3.73
   N1-(5-Phospho-alpha-D-ribosyl)-5,6-dimethylbenzimidazole + Water → hydrogenphosphate + N1-(alpha-D-ribosyl)-5,6-dimethylbenzimidazole  (cytosol)
   Genes: unknown gene

Genes: g.28083.CDS.401, g.28083.CDS.801, g.28083.CDS.1166